AGORA2 Acinetobacter baumannii AB307 0294: Glutamate metabolism
Organism: Acinetobacter baumannii AB307 0294
11 reactions and 15 genes.

1. glutamate racemase, EC 5.1.1.3
   D-Glutamate <-> L-glutamate  (cytosol)
   Genes: 557600.4.3050.peg or 557600.4.79.peg

2. L-Alanine Transaminase, EC 2.6.1.2
   2-Oxoglutarate + L-alanine <-> L-glutamate + Pyruvate  (cytosol)
   Genes: 557600.4.896.peg or 557600.4.897.peg or 557600.4.1944.peg

3. Glutamine Synthetase, EC 6.3.1.2
   ATP + L-glutamate + Ammonium -> ADP + L-glutamine + H+ + phosphate  (cytosol)
   Genes: 557600.4.1047_18.peg

4. glutaminase, EC 1.4.1.13, 1.4.7.1, 3.5.1.2, 3.5.1.38, 4.3.3.6, 6.3.4.2, 6.3.5.2, 6.3.5.4, 6.3.5.5
   L-glutamine + H2O -> L-glutamate + Ammonium  (cytosol)
   Genes: 557600.4.2558.peg

5. glutamate dehydrogenase (NAD), EC 1.4.1.4
   L-glutamate + H2O + NAD+ -> 2-Oxoglutarate + H+ + NADH + Ammonium  (cytosol)
   Genes: 557600.4.359.peg

6. 4-aminobutyrate transaminase, EC 2.6.1.19
   4-Aminobutanoate + 2-Oxoglutarate -> L-glutamate + Succinic semialdehyde  (cytosol)
   Genes: ABBFA_RS01005

7. glutamate dehydrogenase (NADP), EC 1.4.1.4
   L-glutamate + H2O + NADP+ <-> 2-Oxoglutarate + H+ + NADPH + Ammonium  (cytosol)
   Genes: 557600.4.2491_8.peg or 557600.4.359.peg

8. L-Glutamate:NADP+ oxidoreductase (transaminating), EC 1.4.1.13
   2 L-glutamate + NADP+ <-> 2-Oxoglutarate + L-glutamine + H+ + NADPH  (cytosol)
   Genes: ABBFA_RS01650 and ABBFA_RS01645

9. glutamate synthase (NADH2), EC 1.4.1.13
   2-Oxoglutarate + L-glutamine + H+ + NADH -> 2 L-glutamate + NAD+  (cytosol)
   Genes: 557600.4.309_1.peg or 557600.4.310_2.peg

10. 1-pyrroline-5-carboxylate dehydrogenase, EC 1.5.1.12
   1-Pyrroline-5-carboxylate + 2 H2O + NAD+ -> L-glutamate + H+ + NADH  (cytosol)
   Genes: ABBFA_RS09660

11. 1-pyrroline-5-carboxylate dehydrogenase, EC 1.5.1.12
   L-Glutamate 5-semialdehyde + H2O + NAD+ -> L-glutamate + 2 H+ + NADH  (cytosol)
   Genes: ABBFA_RS09660

Genes: ABBFA_RS01005, 557600.4.896.peg, 557600.4.897.peg, 557600.4.1944.peg, 557600.4.1047_18.peg, 557600.4.359.peg, 557600.4.2491_8.peg, 557600.4.2558.peg, ABBFA_RS01650, ABBFA_RS01645, 557600.4.3050.peg, 557600.4.79.peg, 557600.4.309_1.peg, 557600.4.310_2.peg, ABBFA_RS09660